Pathway: beta-Lactam resistance - Pseudomonas sp. 31-12
KEGG pathway pssz01501
Organism: Pseudomonas sp. 31-12 (Prokaryotes > Bacteria > other Gammaproteobacteria > Pseudomonas)
Genes are placed on KEGG's reference pathway by orthology. The organism may not use every step.
Only part of this genome's gene assignments is listed here.
Class: Human Diseases > Drug resistance: antimicrobial

The beta-lactam antibiotics are the most widely used group of antibiotics, which exert their effect by interfering with the structural crosslinking of peptidoglycans in bacterial cell walls. Over the past decades, a rapid increase in the number of beta-lactam-resistant clinical isolates is observed. Bacterial resistance to beta-lactam antibiotics can be achieved by any of the following strategies: producing inactivating enzymes called beta-lactamases, altering the beta-lactam targets of penicillin-binding proteins (PBPs), reducing transport of beta-lactams into the periplasmic space via changes in porins, and using the mechanisms for exclusion of beta-lactams by way of efflux pumps. Resistance may result from intrinsic properties of organisms, through gene mutations, and through plasmid- and transposon-specified genes.

Interactions and regulation (reference wiring, genes placed by orthology)
  Key: -> activation, -| inhibition, => induced expression, =| repressed expression, --- binding, -+- dissociation, ..> indirect effect, -/- lost interaction, ... state change.
  beta-Lactam antibiotics -| mrdA

Genes
  mrdA (DJ564_22550): penicillin-binding protein 2 [K05515; EC 3.4.16.4]
  mrdA (DJ564_28800): penicillin-binding protein 2 [K05515; EC 3.4.16.4]
